S95_minglc_871_04-11-2021 (andreas-wagner-uzh/community-assembly-2022): Pyruvate metabolism
Organism: an organism or community that the file does not name
7 reactions.
The model file names no subsystems; reactions are grouped by the subsystem or pathway that their identifiers have in BiGG, VMH, KEGG or MetaCyc, so a group may be only a fragment of its pathway.

1. Pyruvate:oxygen 2-oxidoreductase (phosphorylating)
   O2 + Phosphate + Pyruvate -> CO2 + H2O2 + actp  (cytosol)

2. Acetyl phosphate phosphohydrolase
   H2O + actp -> Phosphate + Acetate  (cytosol)

3. Acetyl-CoA:propanoate CoA-transferase
   Acetyl-CoA + ppa <-> Acetate + Propionyl-CoA  (cytosol)

4. rxn00749
   H2O + Acetaldehyde + Pyrroloquinoline-quinone <-> Acetate + PQQH2  (cytosol)

5. Pyrophosphate:oxaloacetate carboxy-lyase (transphosphorylating)
   PPi + Oxaloacetate <-> Phosphate + CO2 + Phosphoenolpyruvate  (cytosol)

6. 2-Hydroxyethylenedicarboxylate hydro-lyase
   enol-Oxaloacetate <-> H2O + 2-Butynedioic acid  (cytosol)

7. (S)-Lactate acetaldehyde-lyase
   for + Acetaldehyde -> lac-L  (cytosol)